# Metabolic pathways - Alysiella filiformis (part 1 of 5)
KEGG pathway aff01100
Organism: Alysiella filiformis (Prokaryotes > Bacteria > Betaproteobacteria > Alysiella)
Derived from the reference map by orthology, which does not show that the pathway is active here.
Class: Pathway map

Fatty acid biosynthesis, elongation (module M00083, complete in this genome):
1. Acetyl-[acyl-carrier protein] + Malonyl-[acyl-carrier protein] <=> Acetoacetyl-[acp]. Acetyl-[acyl-carrier protein] + Malonyl-[acyl-carrier protein] <=> Acetoacetyl-[acp] + CO2 + Acyl-carrier protein (R04355, EC 2.3.1.179). Catalysed by 3-oxoacyl-[acyl-carrier-protein] synthase II: fabF (H3L97_04170).
2. Acetoacetyl-[acp] <=> (3R)-3-Hydroxybutanoyl-[acyl-carrier protein]. (3R)-3-Hydroxybutanoyl-[acyl-carrier protein] + NADP+ <=> Acetoacetyl-[acp] + NADPH + H+ (R04533, EC 1.1.1.100). Catalysed by 3-oxoacyl-[acyl-carrier protein] reductase: fabG (H3L97_11630).
3. (3R)-3-Hydroxybutanoyl-[acyl-carrier protein] <=> But-2-enoyl-[acyl-carrier protein]. (3R)-3-Hydroxybutanoyl-[acyl-carrier protein] <=> But-2-enoyl-[acyl-carrier protein] + H2O (R04428, EC 4.2.1.59). Catalysed by 3-hydroxyacyl-[acyl-carrier-protein] dehydratase: fabZ (H3L97_01790).
4. But-2-enoyl-[acyl-carrier protein] <=> Butyryl-[acp]. Butyryl-[acp] + NAD+ <=> But-2-enoyl-[acyl-carrier protein] + NADH + H+ (R04429, EC 1.3.1.9). Catalysed by enoyl-[acyl-carrier protein] reductase I: fabI (H3L97_10250). Alternatively: Butyryl-[acp] + NADP+ <=> But-2-enoyl-[acyl-carrier protein] + NADPH + H+ (R04430, EC 1.3.1.10). Catalysed by enoyl-[acyl-carrier protein] reductase I: fabI.
5. Butyryl-[acp] + Malonyl-[acyl-carrier protein] <=> 3-Oxohexanoyl-[acp]. Butyryl-[acp] + Malonyl-[acyl-carrier protein] <=> 3-Oxohexanoyl-[acp] + CO2 + Acyl-carrier protein (R04952, EC 2.3.1.179). Catalysed by 3-oxoacyl-[acyl-carrier-protein] synthase II: fabF.
6. 3-Oxohexanoyl-[acp] <=> (3R)-3-Hydroxyhexanoyl-[acyl-carrier protein]. (3R)-3-Hydroxyhexanoyl-[acyl-carrier protein] + NADP+ <=> 3-Oxohexanoyl-[acp] + NADPH + H+ (R04953, EC 1.1.1.100). Catalysed by 3-oxoacyl-[acyl-carrier protein] reductase: fabG.
7. (3R)-3-Hydroxyhexanoyl-[acyl-carrier protein] <=> trans-Hex-2-enoyl-[acp]. (3R)-3-Hydroxyhexanoyl-[acyl-carrier protein] <=> trans-Hex-2-enoyl-[acp] + H2O (R04954, EC 4.2.1.59). Catalysed by 3-hydroxyacyl-[acyl-carrier-protein] dehydratase: fabZ.
8. trans-Hex-2-enoyl-[acp] <=> Hexanoyl-[acp]. Hexanoyl-[acp] + NAD+ <=> trans-Hex-2-enoyl-[acp] + NADH + H+ (R04955, EC 1.3.1.9). Catalysed by enoyl-[acyl-carrier protein] reductase I: fabI. Alternatively: Hexanoyl-[acp] + NADP+ <=> trans-Hex-2-enoyl-[acp] + NADPH + H+ (R04956, EC 1.3.1.10). Catalysed by enoyl-[acyl-carrier protein] reductase I: fabI.
9. Hexanoyl-[acp] + Malonyl-[acyl-carrier protein] <=> 3-Oxooctanoyl-[acp]. Hexanoyl-[acp] + Malonyl-[acyl-carrier protein] <=> 3-Oxooctanoyl-[acp] + CO2 + Acyl-carrier protein (R04957, EC 2.3.1.179). Catalysed by 3-oxoacyl-[acyl-carrier-protein] synthase II: fabF.
10. 3-Oxooctanoyl-[acp] <=> (3R)-3-Hydroxyoctanoyl-[acyl-carrier protein]. (3R)-3-Hydroxyoctanoyl-[acyl-carrier protein] + NADP+ <=> 3-Oxooctanoyl-[acp] + NADPH + H+ (R04536, EC 1.1.1.100). Catalysed by 3-oxoacyl-[acyl-carrier protein] reductase: fabG.
11. (3R)-3-Hydroxyoctanoyl-[acyl-carrier protein] <=> trans-Oct-2-enoyl-[acp]. (3R)-3-Hydroxyoctanoyl-[acyl-carrier protein] <=> trans-Oct-2-enoyl-[acp] + H2O (R04537, EC 4.2.1.59). Catalysed by 3-hydroxyacyl-[acyl-carrier-protein] dehydratase: fabZ.
12. trans-Oct-2-enoyl-[acp] <=> Octanoyl-[acp]. Octanoyl-[acp] + NAD+ <=> trans-Oct-2-enoyl-[acp] + NADH + H+ (R04958, EC 1.3.1.9). Catalysed by enoyl-[acyl-carrier protein] reductase I: fabI. Alternatively: Octanoyl-[acp] + NADP+ <=> trans-Oct-2-enoyl-[acp] + NADPH + H+ (R04959, EC 1.3.1.10). Catalysed by enoyl-[acyl-carrier protein] reductase I: fabI.
13. Octanoyl-[acp] + Malonyl-[acyl-carrier protein] <=> 3-Oxodecanoyl-[acp]. Octanoyl-[acp] + Malonyl-[acyl-carrier protein] <=> 3-Oxodecanoyl-[acp] + CO2 + Acyl-carrier protein (R04960, EC 2.3.1.179). Catalysed by 3-oxoacyl-[acyl-carrier-protein] synthase II: fabF.
14. 3-Oxodecanoyl-[acp] <=> (3R)-3-Hydroxydecanoyl-[acyl-carrier protein]. (3R)-3-Hydroxydecanoyl-[acyl-carrier protein] + NADP+ <=> 3-Oxodecanoyl-[acp] + NADPH (R04534, EC 1.1.1.100). Catalysed by 3-oxoacyl-[acyl-carrier protein] reductase: fabG.
15. (3R)-3-Hydroxydecanoyl-[acyl-carrier protein] <=> trans-Dec-2-enoyl-[acp]. (3R)-3-Hydroxydecanoyl-[acyl-carrier protein] <=> trans-Dec-2-enoyl-[acp] + H2O (R04535, EC 4.2.1.59). Catalysed by 3-hydroxyacyl-[acyl-carrier-protein] dehydratase: fabZ.
16. trans-Dec-2-enoyl-[acp] <=> Decanoyl-[acp]. Decanoyl-[acp] + NAD+ <=> trans-Dec-2-enoyl-[acp] + NADH + H+ (R04961, EC 1.3.1.9). Catalysed by enoyl-[acyl-carrier protein] reductase I: fabI. Alternatively: Decanoyl-[acp] + NADP+ <=> trans-Dec-2-enoyl-[acp] + NADPH + H+ (R04962, EC 1.3.1.10). Catalysed by enoyl-[acyl-carrier protein] reductase I: fabI.
17. Decanoyl-[acp] + Malonyl-[acyl-carrier protein] <=> 3-Oxododecanoyl-[acp]. Decanoyl-[acp] + Malonyl-[acyl-carrier protein] <=> 3-Oxododecanoyl-[acp] + CO2 + Acyl-carrier protein (R04963, EC 2.3.1.179). Catalysed by 3-oxoacyl-[acyl-carrier-protein] synthase II: fabF.
18. 3-Oxododecanoyl-[acp] <=> (3R)-3-Hydroxydodecanoyl-[acyl-carrier protein]. (3R)-3-Hydroxydodecanoyl-[acyl-carrier protein] + NADP+ <=> 3-Oxododecanoyl-[acp] + NADPH + H+ (R04964, EC 1.1.1.100). Catalysed by 3-oxoacyl-[acyl-carrier protein] reductase: fabG.
19. (3R)-3-Hydroxydodecanoyl-[acyl-carrier protein] <=> trans-Dodec-2-enoyl-[acp]. (3R)-3-Hydroxydodecanoyl-[acyl-carrier protein] <=> trans-Dodec-2-enoyl-[acp] + H2O (R04965, EC 4.2.1.59). Catalysed by 3-hydroxyacyl-[acyl-carrier-protein] dehydratase: fabZ.
20. trans-Dodec-2-enoyl-[acp] <=> Dodecanoyl-[acyl-carrier protein]. Dodecanoyl-[acyl-carrier protein] + NAD+ <=> trans-Dodec-2-enoyl-[acp] + NADH + H+ (R04724, EC 1.3.1.9). Catalysed by enoyl-[acyl-carrier protein] reductase I: fabI. Alternatively: Dodecanoyl-[acyl-carrier protein] + NADP+ <=> trans-Dodec-2-enoyl-[acp] + NADPH + H+ (R04725, EC 1.3.1.10). Catalysed by enoyl-[acyl-carrier protein] reductase I: fabI.
21. Dodecanoyl-[acyl-carrier protein] + Malonyl-[acyl-carrier protein] <=> 3-Oxotetradecanoyl-[acp]. Dodecanoyl-[acyl-carrier protein] + Malonyl-[acyl-carrier protein] <=> 3-Oxotetradecanoyl-[acp] + CO2 + Acyl-carrier protein (R04726, EC 2.3.1.179). Catalysed by 3-oxoacyl-[acyl-carrier-protein] synthase II: fabF.
22. 3-Oxotetradecanoyl-[acp] <=> (3R)-3-Hydroxytetradecanoyl-[acyl-carrier protein]. (3R)-3-Hydroxytetradecanoyl-[acyl-carrier protein] + NADP+ <=> 3-Oxotetradecanoyl-[acp] + NADPH + H+ (R04566, EC 1.1.1.100). Catalysed by 3-oxoacyl-[acyl-carrier protein] reductase: fabG.
23. (3R)-3-Hydroxytetradecanoyl-[acyl-carrier protein] <=> trans-Tetradec-2-enoyl-[acp]. (3R)-3-Hydroxytetradecanoyl-[acyl-carrier protein] <=> trans-Tetradec-2-enoyl-[acp] + H2O (R04568, EC 4.2.1.59). Catalysed by 3-hydroxyacyl-[acyl-carrier-protein] dehydratase: fabZ.
24. trans-Tetradec-2-enoyl-[acp] <=> Tetradecanoyl-[acp]. Tetradecanoyl-[acp] + NAD+ <=> trans-Tetradec-2-enoyl-[acp] + NADH + H+ (R04966, EC 1.3.1.9). Catalysed by enoyl-[acyl-carrier protein] reductase I: fabI. Alternatively: Tetradecanoyl-[acp] + NADP+ <=> trans-Tetradec-2-enoyl-[acp] + NADPH + H+ (R04967, EC 1.3.1.10). Catalysed by enoyl-[acyl-carrier protein] reductase I: fabI.
25. Tetradecanoyl-[acp] + Malonyl-[acyl-carrier protein] <=> 3-Oxohexadecanoyl-[acp]. Tetradecanoyl-[acp] + Malonyl-[acyl-carrier protein] <=> 3-Oxohexadecanoyl-[acp] + CO2 + Acyl-carrier protein (R04968, EC 2.3.1.179). Catalysed by 3-oxoacyl-[acyl-carrier-protein] synthase II: fabF.
26. 3-Oxohexadecanoyl-[acp] <=> (3R)-3-Hydroxypalmitoyl-[acyl-carrier protein]. (3R)-3-Hydroxypalmitoyl-[acyl-carrier protein] + NADP+ <=> 3-Oxohexadecanoyl-[acp] + NADPH + H+ (R04543, EC 1.1.1.100). Catalysed by 3-oxoacyl-[acyl-carrier protein] reductase: fabG.
27. (3R)-3-Hydroxypalmitoyl-[acyl-carrier protein] <=> trans-Hexadec-2-enoyl-[acp]. (3R)-3-Hydroxypalmitoyl-[acyl-carrier protein] <=> trans-Hexadec-2-enoyl-[acp] + H2O (R04544, EC 4.2.1.59). Catalysed by 3-hydroxyacyl-[acyl-carrier-protein] dehydratase: fabZ.
28. trans-Hexadec-2-enoyl-[acp] <=> Hexadecanoyl-[acp]. Hexadecanoyl-[acp] + NAD+ <=> trans-Hexadec-2-enoyl-[acp] + NADH + H+ (R04969, EC 1.3.1.9). Catalysed by enoyl-[acyl-carrier protein] reductase I: fabI. Alternatively: Hexadecanoyl-[acp] + NADP+ <=> trans-Hexadec-2-enoyl-[acp] + NADPH + H+ (R04970, EC 1.3.1.10). Catalysed by enoyl-[acyl-carrier protein] reductase I: fabI.

Tetrahydrofolate biosynthesis, GTP => THF (module M00126, complete in this genome):
1. GTP <=> Formamidopyrimidine nucleoside triphosphate. GTP + H2O <=> Formamidopyrimidine nucleoside triphosphate (R00428, EC 3.5.4.16). Catalysed by GTP cyclohydrolase IB: H3L97_07585.
2. Formamidopyrimidine nucleoside triphosphate <=> 2,5-Diaminopyrimidine nucleoside triphosphate. Formamidopyrimidine nucleoside triphosphate + H2O <=> 2,5-Diaminopyrimidine nucleoside triphosphate + Formate (R05046, EC 3.5.4.16). Catalysed by GTP cyclohydrolase IB: H3L97_07585.
3. 2,5-Diaminopyrimidine nucleoside triphosphate <=> 2,5-Diamino-6-(5'-triphosphoryl-3',4'-trihydroxy-2'-oxopentyl)-amino-4-oxopyrimidine (R05048, EC 3.5.4.16). Catalysed by GTP cyclohydrolase IB: H3L97_07585.
4. 2,5-Diamino-6-(5'-triphosphoryl-3',4'-trihydroxy-2'-oxopentyl)-amino-4-oxopyrimidine <=> 7,8-Dihydroneopterin 3'-triphosphate. 7,8-Dihydroneopterin 3'-triphosphate + H2O <=> 2,5-Diamino-6-(5'-triphosphoryl-3',4'-trihydroxy-2'-oxopentyl)-amino-4-oxopyrimidine (R04639, EC 3.5.4.16). Catalysed by GTP cyclohydrolase IB: H3L97_07585.
5. 7,8-Dihydroneopterin 3'-triphosphate <=> Dihydroneopterin phosphate. 7,8-Dihydroneopterin 3'-triphosphate + H2O <=> Dihydroneopterin phosphate + Diphosphate (R04638, EC 3.6.1.67). Catalysed by dihydroneopterin triphosphate diphosphatase: nudB (H3L97_04900).
6. Dihydroneopterin phosphate <=> 7,8-Dihydroneopterin. Reaction R04621. No gene is listed for this step.
7. 7,8-Dihydroneopterin <=> 6-(Hydroxymethyl)-7,8-dihydropterin. 7,8-Dihydroneopterin <=> Glycolaldehyde + 6-(Hydroxymethyl)-7,8-dihydropterin (R03504, EC 4.1.2.25). Catalysed by 7,8-dihydroneopterin aldolase/epimerase/oxygenase: folB (H3L97_07615).
8. 6-(Hydroxymethyl)-7,8-dihydropterin <=> 6-Hydroxymethyl-7,8-dihydropterin diphosphate. ATP + 6-(Hydroxymethyl)-7,8-dihydropterin <=> AMP + 6-Hydroxymethyl-7,8-dihydropterin diphosphate (R03503, EC 2.7.6.3). Catalysed by 2-amino-4-hydroxy-6-hydroxymethyldihydropteridine diphosphokinase: folK (H3L97_11315).
9. From the product of step 7: 6-(Hydroxymethyl)-7,8-dihydropterin <=> Dihydropteroate. 6-(Hydroxymethyl)-7,8-dihydropterin + 4-Aminobenzoate <=> Dihydropteroate + H2O (R03066, EC 2.5.1.15). Catalysed by dihydropteroate synthase: folP (H3L97_06680).
10. From the product of step 8: 6-Hydroxymethyl-7,8-dihydropterin diphosphate <=> Dihydropteroate. 6-Hydroxymethyl-7,8-dihydropterin diphosphate + 4-Aminobenzoate <=> Diphosphate + Dihydropteroate (R03067, EC 2.5.1.15). Catalysed by dihydropteroate synthase: folP.
11. Dihydropteroate <=> Dihydrofolate. ATP + Dihydropteroate + L-Glutamate <=> ADP + Orthophosphate + Dihydrofolate (R02237, EC 6.3.2.12, 6.3.2.17). Catalysed by dihydrofolate synthase / folylpolyglutamate synthase: folC (H3L97_07605).
12. Dihydrofolate <=> Tetrahydrofolate. Tetrahydrofolate + NAD+ <=> Dihydrofolate + NADH + H+ (R00936, EC 1.5.1.3). Catalysed by dihydrofolate reductase: H3L97_06190. Alternatively: Tetrahydrofolate + NADP+ <=> Dihydrofolate + NADPH + H+ (R00939, EC 1.5.1.3). Catalysed by dihydrofolate reductase: H3L97_06190.

Pentose phosphate pathway (Pentose phosphate cycle) (module M00004, complete in this genome):
1. beta-D-Glucose 6-phosphate <=> D-Glucono-1,5-lactone 6-phosphate. beta-D-Glucose 6-phosphate + NADP+ <=> D-Glucono-1,5-lactone 6-phosphate + NADPH + H+ (R02736, EC 1.1.1.363, 1.1.1.49). Catalysed by glucose-6-phosphate 1-dehydrogenase: zwf (H3L97_03675). Alternatively: beta-D-Glucose 6-phosphate + NAD+ <=> D-Glucono-1,5-lactone 6-phosphate + NADH + H+ (R10907, EC 1.1.1.363). Catalysed by glucose-6-phosphate 1-dehydrogenase: zwf.
2. D-Glucono-1,5-lactone 6-phosphate <=> 6-Phospho-D-gluconate. D-Glucono-1,5-lactone 6-phosphate + H2O <=> 6-Phospho-D-gluconate (R02035, EC 3.1.1.31). Catalysed by 6-phosphogluconolactonase: pgl (H3L97_03780).
3. 6-Phospho-D-gluconate <=> D-Ribulose 5-phosphate. 6-Phospho-D-gluconate + NADP+ <=> D-Ribulose 5-phosphate + CO2 + NADPH + H+ (R01528, EC 1.1.1.44). Catalysed by 6-phosphogluconate dehydrogenase: gnd (H3L97_02510). Alternatively: 6-Phospho-D-gluconate + NAD+ <=> D-Ribulose 5-phosphate + CO2 + NADH + H+ (R10221, EC 1.1.1.343). Catalysed by 6-phosphogluconate dehydrogenase: gnd.
4. D-Ribulose 5-phosphate <=> D-Xylulose 5-phosphate (R01529, EC 5.1.3.1). Catalysed by ribulose-phosphate 3-epimerase: rpe (H3L97_07975).
5. From the product of step 3: D-Ribulose 5-phosphate <=> D-Ribose 5-phosphate. D-Ribose 5-phosphate <=> D-Ribulose 5-phosphate (R01056, EC 5.3.1.6). Catalysed by ribose 5-phosphate isomerase A: rpiA (H3L97_00430).
6. D-Ribose 5-phosphate + D-Xylulose 5-phosphate <=> Sedoheptulose 7-phosphate + D-Glyceraldehyde 3-phosphate. Sedoheptulose 7-phosphate + D-Glyceraldehyde 3-phosphate <=> D-Ribose 5-phosphate + D-Xylulose 5-phosphate (R01641, EC 2.2.1.1). Catalysed by transketolase: tkt (H3L97_09810).
7. Sedoheptulose 7-phosphate + D-Glyceraldehyde 3-phosphate <=> D-Erythrose 4-phosphate + D-Fructose 6-phosphate (R08575, EC 2.2.1.2). Catalysed by transaldolase: tal (H3L97_06150).
8. D-Erythrose 4-phosphate + D-Xylulose 5-phosphate <=> D-Fructose 6-phosphate + D-Glyceraldehyde 3-phosphate. D-Fructose 6-phosphate + D-Glyceraldehyde 3-phosphate <=> D-Erythrose 4-phosphate + D-Xylulose 5-phosphate (R01067, EC 2.2.1.1). Catalysed by transketolase: tkt.
9. D-Fructose 6-phosphate <=> alpha-D-Glucose 6-phosphate. alpha-D-Glucose 6-phosphate <=> D-Fructose 6-phosphate (R13199, EC 5.3.1.9). Catalysed by glucose-6-phosphate isomerase: pgi (H3L97_01315).
10. alpha-D-Glucose 6-phosphate <=> beta-D-Glucose 6-phosphate (R02739, EC 5.3.1.9). Catalysed by glucose-6-phosphate isomerase: pgi.

Valine/isoleucine biosynthesis, pyruvate => valine / 2-oxobutanoate => isoleucine (module M00019, complete in this genome):
1. Pyruvate <=> (S)-2-Acetolactate. (S)-2-Acetolactate + CO2 <=> 2 Pyruvate (R00226, EC 2.2.1.6). Catalysed by acetolactate synthase I/II/III large subunit: ilvB (H3L97_08900); acetolactate synthase I/III small subunit: ilvN (H3L97_08895).
2. (S)-2-Acetolactate <=> 3-Hydroxy-3-methyl-2-oxobutanoic acid (R05071, EC 1.1.1.86). Catalysed by ketol-acid reductoisomerase: ilvC (H3L97_06605).
3. 3-Hydroxy-3-methyl-2-oxobutanoic acid => (R)-2,3-Dihydroxy-3-methylbutanoate. (R)-2,3-Dihydroxy-3-methylbutanoate + NADP+ <=> 3-Hydroxy-3-methyl-2-oxobutanoic acid + NADPH + H+ (R04440, EC 1.1.1.86). Catalysed by ketol-acid reductoisomerase: ilvC.
- Alternative to steps 2-3: (S)-2-Acetolactate => (R)-2,3-Dihydroxy-3-methylbutanoate. (R)-2,3-Dihydroxy-3-methylbutanoate + NADP+ <=> (S)-2-Acetolactate + NADPH + H+ (R04439, EC 1.1.1.86). Catalysed by ketol-acid reductoisomerase: ilvC.
4. (R)-2,3-Dihydroxy-3-methylbutanoate <=> 3-Methyl-2-oxobutanoic acid. (R)-2,3-Dihydroxy-3-methylbutanoate <=> 3-Methyl-2-oxobutanoic acid + H2O (R04441, EC 4.2.1.9). Catalysed by dihydroxy-acid dehydratase: ilvD (H3L97_06265).
5. 3-Methyl-2-oxobutanoic acid <=> L-Valine. L-Valine + 2-Oxoglutarate <=> 3-Methyl-2-oxobutanoic acid + L-Glutamate (R01214, EC 2.6.1.42). Catalysed by branched-chain amino acid aminotransferase: H3L97_07655.
6. New starting compound: 2-Oxobutanoate <=> (S)-2-Aceto-2-hydroxybutanoate. Pyruvate + 2-Oxobutanoate <=> (S)-2-Aceto-2-hydroxybutanoate + CO2 (R08648, EC 2.2.1.6). Catalysed by acetolactate synthase I/II/III large subunit: ilvB; acetolactate synthase I/III small subunit: ilvN.
7. (S)-2-Aceto-2-hydroxybutanoate <=> (R)-3-Hydroxy-3-methyl-2-oxopentanoate (R05069, EC 1.1.1.86). Catalysed by ketol-acid reductoisomerase: ilvC.
8. (R)-3-Hydroxy-3-methyl-2-oxopentanoate => (R)-2,3-Dihydroxy-3-methylpentanoate. (R)-2,3-Dihydroxy-3-methylpentanoate + NADP+ <=> (R)-3-Hydroxy-3-methyl-2-oxopentanoate + NADPH + H+ (R05068, EC 1.1.1.86). Catalysed by ketol-acid reductoisomerase: ilvC.
9. (R)-2,3-Dihydroxy-3-methylpentanoate <=> (S)-3-Methyl-2-oxopentanoic acid. (R)-2,3-Dihydroxy-3-methylpentanoate <=> (S)-3-Methyl-2-oxopentanoic acid + H2O (R05070, EC 4.2.1.9). Catalysed by dihydroxy-acid dehydratase: ilvD.
10. (S)-3-Methyl-2-oxopentanoic acid <=> L-Isoleucine. L-Isoleucine + 2-Oxoglutarate <=> (S)-3-Methyl-2-oxopentanoic acid + L-Glutamate (R02199, EC 2.6.1.42). Catalysed by branched-chain amino acid aminotransferase: H3L97_07655.

De novo purine biosynthesis, PRPP + glutamine => IMP (module M00048, complete in this genome):
1. 5-Phospho-alpha-D-ribose 1-diphosphate + L-Glutamine <=> 5-Phosphoribosylamine. 5-Phosphoribosylamine + Diphosphate + L-Glutamate <=> L-Glutamine + 5-Phospho-alpha-D-ribose 1-diphosphate + H2O (R01072, EC 2.4.2.14). Catalysed by amidophosphoribosyltransferase: purF (H3L97_07590).
2. 5-Phosphoribosylamine <=> 5'-Phosphoribosylglycinamide. ATP + 5-Phosphoribosylamine + Glycine <=> ADP + Orthophosphate + 5'-Phosphoribosylglycinamide (R04144, EC 6.3.4.13). Catalysed by phosphoribosylamine---glycine ligase: purD (H3L97_02400).
3. 5'-Phosphoribosylglycinamide <=> 5'-Phosphoribosyl-N-formylglycinamide. 10-Formyltetrahydrofolate + 5'-Phosphoribosylglycinamide <=> Tetrahydrofolate + 5'-Phosphoribosyl-N-formylglycinamide (R04325, EC 2.1.2.2). Catalysed by phosphoribosylglycinamide formyltransferase 1: H3L97_08680.
4. 5'-Phosphoribosyl-N-formylglycinamide <=> 2-(Formamido)-N1-(5'-phosphoribosyl)acetamidine. ATP + 5'-Phosphoribosyl-N-formylglycinamide + L-Glutamine + H2O <=> ADP + Orthophosphate + 2-(Formamido)-N1-(5'-phosphoribosyl)acetamidine + L-Glutamate (R04463, EC 6.3.5.3). Catalysed by phosphoribosylformylglycinamidine synthase: purL (H3L97_09440).
5. 2-(Formamido)-N1-(5'-phosphoribosyl)acetamidine <=> Aminoimidazole ribotide. ATP + 2-(Formamido)-N1-(5'-phosphoribosyl)acetamidine <=> ADP + Orthophosphate + Aminoimidazole ribotide (R04208, EC 6.3.3.1). Catalysed by phosphoribosylformylglycinamidine cyclo-ligase: purM (H3L97_07380).
6. Aminoimidazole ribotide <=> 5-Carboxyamino-1-(5-phospho-D-ribosyl)imidazole. ATP + Aminoimidazole ribotide + HCO3- <=> ADP + Orthophosphate + 5-Carboxyamino-1-(5-phospho-D-ribosyl)imidazole (R07404, EC 6.3.4.18). Catalysed by 5-(carboxyamino)imidazole ribonucleotide synthase: H3L97_07675.
7. 5-Carboxyamino-1-(5-phospho-D-ribosyl)imidazole <=> 1-(5-Phospho-D-ribosyl)-5-amino-4-imidazolecarboxylate (R07405, EC 5.4.99.18). Catalysed by 5-(carboxyamino)imidazole ribonucleotide mutase: purE (H3L97_09830).
8. 1-(5-Phospho-D-ribosyl)-5-amino-4-imidazolecarboxylate <=> 1-(5'-Phosphoribosyl)-5-amino-4-(N-succinocarboxamide)-imidazole. ATP + 1-(5-Phospho-D-ribosyl)-5-amino-4-imidazolecarboxylate + L-Aspartate <=> ADP + Orthophosphate + 1-(5'-Phosphoribosyl)-5-amino-4-(N-succinocarboxamide)-imidazole (R04591, EC 6.3.2.6). Catalysed by phosphoribosylaminoimidazole-succinocarboxamide synthase: H3L97_09065.
9. 1-(5'-Phosphoribosyl)-5-amino-4-(N-succinocarboxamide)-imidazole <=> 1-(5'-Phosphoribosyl)-5-amino-4-imidazolecarboxamide. 1-(5'-Phosphoribosyl)-5-amino-4-(N-succinocarboxamide)-imidazole <=> Fumarate + 1-(5'-Phosphoribosyl)-5-amino-4-imidazolecarboxamide (R04559, EC 4.3.2.2). Catalysed by adenylosuccinate lyase: purB (H3L97_07015).
10. 1-(5'-Phosphoribosyl)-5-amino-4-imidazolecarboxamide <=> 1-(5'-Phosphoribosyl)-5-formamido-4-imidazolecarboxamide. 10-Formyltetrahydrofolate + 1-(5'-Phosphoribosyl)-5-amino-4-imidazolecarboxamide <=> Tetrahydrofolate + 1-(5'-Phosphoribosyl)-5-formamido-4-imidazolecarboxamide (R04560, EC 2.1.2.3). Catalysed by phosphoribosylaminoimidazolecarboxamide formyltransferase / IMP cyclohydrolase: purH (H3L97_05030).
11. 1-(5'-Phosphoribosyl)-5-formamido-4-imidazolecarboxamide <=> IMP. IMP + H2O <=> 1-(5'-Phosphoribosyl)-5-formamido-4-imidazolecarboxamide (R01127, EC 3.5.4.10). Catalysed by phosphoribosylaminoimidazolecarboxamide formyltransferase / IMP cyclohydrolase: purH.

Histidine biosynthesis, PRPP => histidine (module M00026, complete in this genome):
1. 5-Phospho-alpha-D-ribose 1-diphosphate <=> 1-(5-Phospho-D-ribosyl)-ATP. 1-(5-Phospho-D-ribosyl)-ATP + Diphosphate <=> ATP + 5-Phospho-alpha-D-ribose 1-diphosphate (R01071, EC 2.4.2.17). Catalysed by ATP phosphoribosyltransferase: H3L97_03520; ATP phosphoribosyltransferase regulatory subunit: H3L97_04810.
2. 1-(5-Phospho-D-ribosyl)-ATP <=> Phosphoribosyl-AMP. 1-(5-Phospho-D-ribosyl)-ATP + H2O <=> Phosphoribosyl-AMP + Diphosphate (R04035, EC 3.6.1.31). Catalysed by phosphoribosyl-ATP pyrophosphohydrolase: H3L97_01580.
3. Phosphoribosyl-AMP <=> 5-(5-Phospho-D-ribosylaminoformimino)-1-(5-phosphoribosyl)-imidazole-4-carboxamide. Phosphoribosyl-AMP + H2O <=> 5-(5-Phospho-D-ribosylaminoformimino)-1-(5-phosphoribosyl)-imidazole-4-carboxamide (R04037, EC 3.5.4.19). Catalysed by phosphoribosyl-AMP cyclohydrolase: hisI (H3L97_01575).
4. 5-(5-Phospho-D-ribosylaminoformimino)-1-(5-phosphoribosyl)-imidazole-4-carboxamide <=> N-(5'-Phospho-D-1'-ribulosylformimino)-5-amino-1-(5''-phospho-D-ribosyl)-4-imidazolecarboxamide (R04640, EC 5.3.1.16). Catalysed by phosphoribosylformimino-5-aminoimidazole carboxamide ribotide isomerase: hisA (H3L97_05085).
5. N-(5'-Phospho-D-1'-ribulosylformimino)-5-amino-1-(5''-phospho-D-ribosyl)-4-imidazolecarboxamide <=> D-erythro-1-(Imidazol-4-yl)glycerol 3-phosphate. N-(5'-Phospho-D-1'-ribulosylformimino)-5-amino-1-(5''-phospho-D-ribosyl)-4-imidazolecarboxamide + L-Glutamine <=> D-erythro-1-(Imidazol-4-yl)glycerol 3-phosphate + 1-(5'-Phosphoribosyl)-5-amino-4-imidazolecarboxamide + L-Glutamate (R04558, EC 4.3.2.10). Catalysed by imidazole glycerol-phosphate synthase subunit HisF: hisF (H3L97_05095); imidazole glycerol-phosphate synthase subunit HisH: hisH (H3L97_04715).
6. D-erythro-1-(Imidazol-4-yl)glycerol 3-phosphate <=> 3-(Imidazol-4-yl)-2-oxopropyl phosphate. D-erythro-1-(Imidazol-4-yl)glycerol 3-phosphate <=> 3-(Imidazol-4-yl)-2-oxopropyl phosphate + H2O (R03457, EC 4.2.1.19). Catalysed by imidazoleglycerol-phosphate dehydratase: hisB (H3L97_05550).
7. 3-(Imidazol-4-yl)-2-oxopropyl phosphate <=> L-Histidinol phosphate. L-Histidinol phosphate + 2-Oxoglutarate <=> 3-(Imidazol-4-yl)-2-oxopropyl phosphate + L-Glutamate (R03243, EC 2.6.1.9). Catalysed by histidinol-phosphate aminotransferase: H3L97_05545.
8. L-Histidinol phosphate <=> L-Histidinol. L-Histidinol phosphate + H2O <=> L-Histidinol + Orthophosphate (R03013, EC 3.1.3.15). Catalysed by histidinol-phosphatase: H3L97_03535.
9. L-Histidinol <=> L-Histidinal. L-Histidinol + NAD+ <=> L-Histidinal + NADH + H+ (R03012, EC 1.1.1.23). Catalysed by histidinol dehydrogenase: hisD (H3L97_03445).
10. L-Histidinal <=> L-Histidine. L-Histidinal + H2O + NAD+ <=> L-Histidine + NADH + H+ (R01163, EC 1.1.1.23). Catalysed by histidinol dehydrogenase: hisD.

Lysine biosynthesis, succinyl-DAP pathway, aspartate => lysine (module M00016, complete in this genome):
1. L-Aspartate <=> 4-Phospho-L-aspartate. ATP + L-Aspartate <=> ADP + 4-Phospho-L-aspartate (R00480, EC 2.7.2.4). Catalysed by aspartate kinase: H3L97_08025.
2. 4-Phospho-L-aspartate <=> L-Aspartate 4-semialdehyde. L-Aspartate 4-semialdehyde + Orthophosphate + NADP+ <=> 4-Phospho-L-aspartate + NADPH + H+ (R02291, EC 1.2.1.11). Catalysed by aspartate-semialdehyde dehydrogenase: asd (H3L97_03235).
3. L-Aspartate 4-semialdehyde <=> (2S,4S)-4-Hydroxy-2,3,4,5-tetrahydrodipicolinate. L-Aspartate 4-semialdehyde + Pyruvate <=> (2S,4S)-4-Hydroxy-2,3,4,5-tetrahydrodipicolinate + H2O (R10147, EC 4.3.3.7). Catalysed by 4-hydroxy-tetrahydrodipicolinate synthase: H3L97_09665.
4. (2S,4S)-4-Hydroxy-2,3,4,5-tetrahydrodipicolinate <=> 2,3,4,5-Tetrahydrodipicolinate. 2,3,4,5-Tetrahydrodipicolinate + NAD+ + H2O <=> (2S,4S)-4-Hydroxy-2,3,4,5-tetrahydrodipicolinate + NADH + H+ (R04198, EC 1.17.1.8). Catalysed by 4-hydroxy-tetrahydrodipicolinate reductase: dapB (H3L97_00875). Alternatively: 2,3,4,5-Tetrahydrodipicolinate + NADP+ + H2O <=> (2S,4S)-4-Hydroxy-2,3,4,5-tetrahydrodipicolinate + NADPH + H+ (R04199, EC 1.17.1.8). Catalysed by 4-hydroxy-tetrahydrodipicolinate reductase: dapB.
5. 2,3,4,5-Tetrahydrodipicolinate <=> N-Succinyl-2-L-amino-6-oxoheptanedioate. Succinyl-CoA + 2,3,4,5-Tetrahydrodipicolinate + H2O <=> CoA + N-Succinyl-2-L-amino-6-oxoheptanedioate (R04365, EC 2.3.1.117). Catalysed by 2,3,4,5-tetrahydropyridine-2,6-dicarboxylate N-succinyltransferase: dapD (H3L97_01665).
6. N-Succinyl-2-L-amino-6-oxoheptanedioate <=> N-Succinyl-LL-2,6-diaminoheptanedioate. N-Succinyl-LL-2,6-diaminoheptanedioate + 2-Oxoglutarate <=> N-Succinyl-2-L-amino-6-oxoheptanedioate + L-Glutamate (R04475, EC 2.6.1.17). Catalysed by acetylornithine/N-succinyldiaminopimelate aminotransferase: H3L97_08575; N-succinyldiaminopimelate aminotransferase: H3L97_07300.
7. N-Succinyl-LL-2,6-diaminoheptanedioate <=> LL-2,6-Diaminoheptanedioate. N-Succinyl-LL-2,6-diaminoheptanedioate + H2O <=> Succinate + LL-2,6-Diaminoheptanedioate (R02734, EC 3.5.1.18). Catalysed by succinyl-diaminopimelate desuccinylase: dapE (H3L97_06815).
8. LL-2,6-Diaminoheptanedioate <=> meso-2,6-Diaminoheptanedioate (R02735, EC 5.1.1.7). Catalysed by diaminopimelate epimerase: dapF (H3L97_06315).
9. meso-2,6-Diaminoheptanedioate <=> L-Lysine. meso-2,6-Diaminoheptanedioate <=> L-Lysine + CO2 (R00451, EC 4.1.1.20). Catalysed by diaminopimelate decarboxylase: lysA (H3L97_04440).

Heme biosynthesis, plants and bacteria, glutamate => heme (module M00121, complete in this genome):
1. L-Glutamate <=> L-Glutamyl-tRNA(Glu). tRNA(Glu) + L-Glutamate + ATP <=> L-Glutamyl-tRNA(Glu) + Diphosphate + AMP (R05578, EC 6.1.1.17). Catalysed by glutamyl-tRNA synthetase: H3L97_07075.
2. L-Glutamyl-tRNA(Glu) <=> (S)-4-Amino-5-oxopentanoate. L-Glutamyl-tRNA(Glu) + NADPH + H+ <=> (S)-4-Amino-5-oxopentanoate + tRNA(Glu) + NADP+ (R04109, EC 1.2.1.70). Catalysed by glutamyl-tRNA reductase: H3L97_01645.
3. (S)-4-Amino-5-oxopentanoate <=> 5-Aminolevulinate. 5-Aminolevulinate <=> (S)-4-Amino-5-oxopentanoate (R02272, EC 5.4.3.8). Catalysed by glutamate-1-semialdehyde 2,1-aminomutase: hemL (H3L97_01940).
4. 5-Aminolevulinate <=> Porphobilinogen. 2 5-Aminolevulinate <=> Porphobilinogen + 2 H2O (R00036, EC 4.2.1.24). Catalysed by porphobilinogen synthase: hemB (H3L97_03975).
5. Porphobilinogen <=> Hydroxymethylbilane. 4 Porphobilinogen + H2O <=> Hydroxymethylbilane + 4 Ammonia (R00084, EC 2.5.1.61). Catalysed by hydroxymethylbilane synthase: hemC (H3L97_05275).
6. Hydroxymethylbilane <=> Uroporphyrinogen III. Hydroxymethylbilane <=> Uroporphyrinogen III + H2O (R03165, EC 4.2.1.75). Catalysed by uroporphyrinogen-III synthase: H3L97_10905.
7. Uroporphyrinogen III <=> Coproporphyrinogen III. Uroporphyrinogen III <=> Coproporphyrinogen III + 4 CO2 (R03197, EC 4.1.1.37). Catalysed by uroporphyrinogen decarboxylase: H3L97_05840.
8. Coproporphyrinogen III <=> Protoporphyrinogen IX. Coproporphyrinogen III + 2 S-Adenosyl-L-methionine <=> Protoporphyrinogen IX + 2 CO2 + 2 L-Methionine + 2 5'-Deoxyadenosine (R06895, EC 1.3.98.3). Catalysed by oxygen-independent coproporphyrinogen III oxidase: hemN (H3L97_07685).
9. Protoporphyrinogen IX <=> Protoporphyrin. Protoporphyrinogen IX + 3 Acceptor <=> Protoporphyrin + 3 Reduced acceptor (R12605, EC 1.3.99.-). Catalysed by protoporphyrinogen IX oxidase: H3L97_10925.
10. Protoporphyrin <=> Heme. Protoporphyrin + Fe2+ <=> Heme + 2 H+ (R00310, EC 4.98.1.1). Catalysed by protoporphyrin/coproporphyrin ferrochelatase: H3L97_09835.

Pimeloyl-ACP biosynthesis, BioC-BioH pathway, malonyl-ACP => pimeloyl-ACP (module M00572, complete in this genome):
1. Malonyl-[acyl-carrier protein] <=> Malonyl-[acp] methyl ester. S-Adenosyl-L-methionine + Malonyl-[acyl-carrier protein] <=> S-Adenosyl-L-homocysteine + Malonyl-[acp] methyl ester (R09543, EC 2.1.1.197). Catalysed by malonyl-CoA O-methyltransferase: H3L97_02580.
2. Malonyl-[acp] methyl ester <=> 3-Ketoglutaryl-[acp] methyl ester. Malonyl-[acp] methyl ester + Malonyl-[acyl-carrier protein] <=> 3-Ketoglutaryl-[acp] methyl ester + CO2 + Acyl-carrier protein (R10115, EC 2.3.1.179). Catalysed by 3-oxoacyl-[acyl-carrier-protein] synthase II: fabF.
3. 3-Ketoglutaryl-[acp] methyl ester <=> 3-Hydroxyglutaryl-[acp] methyl ester. 3-Ketoglutaryl-[acp] methyl ester + NADPH + H+ <=> 3-Hydroxyglutaryl-[acp] methyl ester + NADP+ (R10116, EC 1.1.1.100). Catalysed by 3-oxoacyl-[acyl-carrier protein] reductase: fabG.
4. 3-Hydroxyglutaryl-[acp] methyl ester <=> Enoylglutaryl-[acp] methyl ester. 3-Hydroxyglutaryl-[acp] methyl ester <=> Enoylglutaryl-[acp] methyl ester + H2O (R10117, EC 4.2.1.59). Catalysed by 3-hydroxyacyl-[acyl-carrier-protein] dehydratase: fabZ.
5. Enoylglutaryl-[acp] methyl ester <=> Glutaryl-[acp] methyl ester. Enoylglutaryl-[acp] methyl ester + NADPH + H+ <=> Glutaryl-[acp] methyl ester + NADP+ (R10118, EC 1.3.1.10). Catalysed by enoyl-[acyl-carrier protein] reductase I: fabI.
6. Glutaryl-[acp] methyl ester <=> 3-Ketopimeloyl-[acp] methyl ester. Glutaryl-[acp] methyl ester + Malonyl-[acyl-carrier protein] <=> 3-Ketopimeloyl-[acp] methyl ester + CO2 + Acyl-carrier protein (R10119, EC 2.3.1.179). Catalysed by 3-oxoacyl-[acyl-carrier-protein] synthase II: fabF.
7. 3-Ketopimeloyl-[acp] methyl ester <=> 3-Hydroxypimeloyl-[acp] methyl ester. 3-Ketopimeloyl-[acp] methyl ester + NADPH + H+ <=> 3-Hydroxypimeloyl-[acp] methyl ester + NADP+ (R10120, EC 1.1.1.100). Catalysed by 3-oxoacyl-[acyl-carrier protein] reductase: fabG.
8. 3-Hydroxypimeloyl-[acp] methyl ester <=> Enoylpimeloyl-[acp] methyl ester. 3-Hydroxypimeloyl-[acp] methyl ester <=> Enoylpimeloyl-[acp] methyl ester + H2O (R10121, EC 4.2.1.59). Catalysed by 3-hydroxyacyl-[acyl-carrier-protein] dehydratase: fabZ.
9. Enoylpimeloyl-[acp] methyl ester <=> Pimeloyl-[acyl-carrier protein] methyl ester. Enoylpimeloyl-[acp] methyl ester + NADPH + H+ <=> Pimeloyl-[acyl-carrier protein] methyl ester + NADP+ (R10122, EC 1.3.1.10). Catalysed by enoyl-[acyl-carrier protein] reductase I: fabI.
10. Pimeloyl-[acyl-carrier protein] methyl ester <=> Pimeloyl-[acyl-carrier protein]. Pimeloyl-[acyl-carrier protein] methyl ester + H2O <=> Pimeloyl-[acyl-carrier protein] + Methanol (R09725, EC 3.1.1.85). Catalysed by pimeloyl-[acyl-carrier protein] methyl ester esterase: bioH (H3L97_03220).

Deoxyribonucleotide biosynthesis, ADP/GDP/CDP/UDP => dATP/dGTP/dCTP/dUTP (module M00053, complete in this genome):
1. ADP <=> dADP. dADP + Thioredoxin disulfide + H2O <=> Thioredoxin + ADP (R02017, EC 1.17.4.1). Catalysed by ribonucleoside-diphosphate reductase alpha chain: nrdA (H3L97_11545); ribonucleoside-diphosphate reductase beta chain: nrdB (H3L97_06635).
2. dADP <=> dATP. ATP + dADP <=> ADP + dATP (R01137, EC 2.7.4.6). Catalysed by nucleoside-diphosphate kinase: ndk (H3L97_08965).
3. New starting compound: GDP <=> dGDP. dGDP + Thioredoxin disulfide + H2O <=> GDP + Thioredoxin (R02019, EC 1.17.4.1). Catalysed by ribonucleoside-diphosphate reductase alpha chain: nrdA; ribonucleoside-diphosphate reductase beta chain: nrdB.
4. dGDP <=> dGTP. ATP + dGDP <=> ADP + dGTP (R01857, EC 2.7.4.6). Catalysed by nucleoside-diphosphate kinase: ndk.
5. New starting compound: CDP <=> dCDP. dCDP + Thioredoxin disulfide + H2O <=> Thioredoxin + CDP (R02024, EC 1.17.4.1). Catalysed by ribonucleoside-diphosphate reductase alpha chain: nrdA; ribonucleoside-diphosphate reductase beta chain: nrdB.
6. dCDP <=> dCTP. ATP + dCDP <=> ADP + dCTP (R02326, EC 2.7.4.6). Catalysed by nucleoside-diphosphate kinase: ndk.
7. New starting compound: UDP <=> dUDP. dUDP + Thioredoxin disulfide + H2O <=> Thioredoxin + UDP (R02018, EC 1.17.4.1). Catalysed by ribonucleoside-diphosphate reductase alpha chain: nrdA; ribonucleoside-diphosphate reductase beta chain: nrdB.
